Lysine biosynthesis in Orientia tsutsugamushi
Subsystem of 784.27 (emmamglass/Bacterial_Pathogens_GENRE_Database), a genome-scale metabolic model of Orientia tsutsugamushi. It holds 6 reactions and 6 genes.
The model file names no subsystems; reactions are grouped by the subsystem or pathway that their identifiers have in BiGG, VMH, KEGG or MetaCyc, so a group may be only a fragment of its pathway.
Identifiers like ott:OTT_1615 are KEGG genes, often of other species, which seem to stand in for this genome's matching genes.

1. Succinyl-Coa:2,3,4,5-Tetrahydropyridine-2,6-Dicarboxylate N-Succinyltransferase, EC 2.3.1.117
   Succinyl-CoA + tetrahydrodipicolinate + H2O <=> N-Succinyl-L-2-amino-6-oxopimelate + CoA  (cytosol)
   Genes: ott:OTT_1615

2. (S)-2,3,4,5-tetrahydropyridine-2,6-dicarboxylate:NAD(P)+ oxidoreductase, EC 1.3.1.26
   NAD + tetrahydrodipicolinate <=> Dihydrodipicolinate + NADH + H+  (cytosol)
   Genes: ots:OTBS_0446

3. (S)-2,3,4,5-tetrahydropyridine-2,6-dicarboxylate:NAD(P)+ oxidoreductase, EC 1.3.1.26
   NADP + tetrahydrodipicolinate <=> NADPH + H+ + Dihydrodipicolinate  (cytosol)
   Genes: ots:OTBS_0446

4. Udp-N-Acetylmuramoyl-L-Alanyl-D-Glutamate:(L)-Meso-2,6-Diaminoheptanedioate Gamma-Ligase (Adp-Forming), EC 6.3.2.13
   meso-2,6-Diaminopimelate + ATP + UDP-N-acetylmuramoyl-L-alanyl-D-glutamate => UDP-N-acetylmuramoyl-L-alanyl-D-gamma-glutamyl-meso-2-6-diaminopimelate + ADP + Phosphate + H+  (cytosol)
   Genes: ott:OTT_1874

5. UDP-N-acetylmuramoyl-L-alanyl-D-glutamyl-meso-2,6-diaminopimeloyl-D-alanyl-D-alanine synthetase, EC 6.3.2.10, 6.3.2.15
   UDP-N-acetylmuramoyl-L-alanyl-D-gamma-glutamyl-meso-2-6-diaminopimelate + ATP + Ala-Ala <=> UDP-N-acetylmuramoyl-L-alanyl-D-glutamyl-6-carboxy-L-lysyl-D-alanyl- D-alanine + ADP + Phosphate + H+  (cytosol)
   Genes: slac:SKTS_14590 or ott:OTT_1873

6. N-Succinyl-LL-2,6-diaminoheptanedioate amidohydrolase, EC 3.5.1.18
   N-Succinyl-L-2,6-diaminopimelate + H2O <=> LL-2,6-Diaminopimelate + Succinate  (cytosol)
   Genes: ots:OTBS_0555

Genes: slac:SKTS_14590, ott:OTT_1873, ott:OTT_1615, ots:OTBS_0446, ott:OTT_1874, ots:OTBS_0555